One subsystem of AGORA2 Tropheryma whipplei str Twist, a genome-scale metabolic model of Tropheryma whipplei str Twist, version 2.01: 16 reactions and 7 genes.

1. 1-deoxy-D-xylulose 5-phosphate synthase, EC 4.1.3.37
   Glyceraldehyde 3-phosphate + H+ + Pyruvate -> CO2 + 1-deoxy-D-xylulose 5-phosphate  (cytosol)
   Genes: 203267.6.628.peg

2. 1-deoxy-D-xylulose reductoisomerase, reversible, EC 1.1.1.267
   1-deoxy-D-xylulose 5-phosphate + H+ + NADPH <-> 2-C-methyl-D-erythritol 4-phosphate + NADP+  (cytosol)
   Genes: g.338.peg.300

3. 2-C-methyl-D-erythritol 4-phosphate cytidylyltransferase, EC 2.7.7.60
   2-C-methyl-D-erythritol 4-phosphate + CTP + H+ -> 4-(cytidine 5-diphospho)-2-C-methyl-D-erythritol + Diphosphate  (cytosol)
   Genes: g.338.peg.185

4. 4-(cytidine 5-diphospho)-2-C-methyl-D-erythritol kinase, EC 2.7.1.148
   4-(cytidine 5-diphospho)-2-C-methyl-D-erythritol + ATP -> 2-phospho-4-(cytidine 5-diphospho)-2-C-methyl-D-erythritol + ADP + H+  (cytosol)
   Genes: g.338.peg.168

5. 2-C-methyl-D-erythritol 2,4-cyclodiphosphate synthase, EC 4.6.1.12
   2-phospho-4-(cytidine 5-diphospho)-2-C-methyl-D-erythritol -> 2-C-methyl-D-erythritol 2,4-cyclodiphosphate + CMP  (cytosol)
   Genes: g.338.peg.185

6. 2C-methyl-D-erythritol 2,4 cyclodiphosphate dehydratase, EC 1.17.7.1
   2-C-methyl-D-erythritol 2,4-cyclodiphosphate + NADH -> 1-hydroxy-2-methyl-2-(E)-butenyl 4-diphosphate + H2O + NAD+  (cytosol)
   Genes: g.338.peg.462

7. 1-hydroxy-2-methyl-2-(E)-butenyl 4-diphosphate reductase (dmpp), EC 1.17.1.2
   1-hydroxy-2-methyl-2-(E)-butenyl 4-diphosphate + H+ + NADH -> Dimethylallyl diphosphate + H2O + NAD+  (cytosol)
   Genes: g.338.peg.797

8. 4-hydroxy-3-methylbut-2-enyl diphosphate reductase (NADP), reversible, EC 1.17.1.2
   1-hydroxy-2-methyl-2-(E)-butenyl 4-diphosphate + H+ + NADPH <-> Dimethylallyl diphosphate + H2O + NADP+  (cytosol)
   Genes: g.338.peg.797

9. 1-hydroxy-2-methyl-2-(E)-butenyl 4-diphosphate reductase (ipdp), EC 1.17.1.2
   1-hydroxy-2-methyl-2-(E)-butenyl 4-diphosphate + H+ + NADH -> H2O + Isopentenyl diphosphate + NAD+  (cytosol)
   Genes: g.338.peg.797

10. geranylgeranyltranstransferase, EC 2.5.1.81
   2-trans,6-trans,10-trans-geranylgeranyl diphosphate(3-) + Isopentenyl diphosphate -> all-trans-Pentaprenyl diphosphate + Diphosphate  (cytosol)
   Genes: g.338.peg.287

11. trans-pentaprenyltranstransferase, EC 2.5.1.90
   Isopentenyl diphosphate + all-trans-Pentaprenyl diphosphate -> all-trans-Hexaprenyl diphosphate + Diphosphate  (cytosol)
   Genes: g.338.peg.287

12. trans-hexaprenyltranstransferase, EC 2.5.1.30
   all-trans-Hexaprenyl diphosphate + Isopentenyl diphosphate -> all-trans-Heptaprenyl diphosphate + Diphosphate  (cytosol)
   Genes: g.338.peg.287

13. all-trans-Heptaprenyltransferase, EC 2.5.1.90
   all-trans-Heptaprenyl diphosphate + Isopentenyl diphosphate -> all-trans-Octaprenyl diphosphate + Diphosphate  (cytosol)
   Genes: g.338.peg.287

14. All-trans-Octaprenyltransferase
   Isopentenyl diphosphate + all-trans-Octaprenyl diphosphate -> all-trans-Nonaprenyl diphosphate; solanesyl diphosphate + Diphosphate  (cytosol)
   Genes: g.338.peg.287

15. All-trans-Isopentyltransferase
   all-trans-Nonaprenyl diphosphate; solanesyl diphosphate + Isopentenyl diphosphate <-> all trans Decaprenyl diphosphate + Diphosphate  (cytosol)

16. isopentenyl-diphosphateNAD(P)+ oxidoreductase, EC 1.17.1.2
   1-hydroxy-2-methyl-2-(E)-butenyl 4-diphosphate + H+ + NADPH -> H2O + Isopentenyl diphosphate + NADP+  (cytosol)
   Genes: g.338.peg.797

Subsystem: Terpenoid backbone biosynthesis